UMP biosynthesis III in Edwardsiella tarda
Subsystem of Generated by homology with MetaCyc database (JunGeng/Microbiota-D3), a genome-scale metabolic model of Edwardsiella tarda. It holds 4 reactions and 4 genes.

1. dihydroorotase;dihydrooratase, EC 3.5.2.3
   (S)-dihydroorotate + H2O <=> N-carbamoyl-L-aspartate + H+  (system)
   Genes: pyrC [WP_005293811.1]

2. aspartate carbamoyltransferase;aspartate transcarbamylase, EC 2.1.3.2
   carbamoyl phosphate + L-aspartate <=> N-carbamoyl-L-aspartate + H+ + phosphate  (system)
   Genes: pyrI [WP_005289849.1]

3. carbamoyl phosphate synthase;carbamoyl-phosphate synthetase;carbamoyl phosphate synthetase;glutamine-dependent carbamoyl-phosphate synthase;carbamoyl-phosphate synthase (glutamine-hydrolysing), EC 6.3.5.5
   2 ATP + L-glutamine + hydrogencarbonate + H2O => 2 ADP + carbamoyl phosphate + L-glutamate + 2 H+ + phosphate  (system)
   Genes: carA [WP_005294819.1]

4. orotidine-5'-phosphate decarboxylase;orotidine 5'-phosphate decarboxylase, EC 4.1.1.23
   orotidine 5'-phosphate + H+ => CO2 + UMP  (system)
   Genes: pyrF [WP_005293855.1]